Valine, leucine, and isoleucine metabolism in an organism or community that the file does not name
Subsystem of ModelinRefCondition_gmp (SystemsBioinformatics/cbmpy), a genome-scale metabolic model of an organism or community that the file does not name. It holds 14 reactions.
The model file names no subsystems; reactions are grouped by the subsystem or pathway that their identifiers have in BiGG, VMH, KEGG or MetaCyc, so a group may be only a fragment of its pathway.

1. 3-isopropylmalate dehydrogenase reversible (IPMD), EC 1.1.1.85
   NAD+ + 3-Carboxy-2-hydroxy-4-methylpentanoate -> H+ + NADH + 3-Carboxy-4-methyl-2-oxopentanoate  (cytosol)

2. 2-Oxo-4-methyl-3-carboxypentanoate decarboxylation (OMCDC), EC 1.1.1.85
   H+ + 3-Carboxy-4-methyl-2-oxopentanoate -> CO2 + 4-Methyl-2-oxopentanoate  (cytosol)

3. leucine transaminase (irreversible) (LEUTAi), EC 2.6.1.42, 2.6.1.6, 2.6.1.67
   L-Glutamate + 4-Methyl-2-oxopentanoate -> 2-Oxoglutarate + L-Leucine  (cytosol)

4. valine transaminase (VALTA), EC 2.6.1.42, 2.6.1.6
   2-Oxoglutarate + L-Valine <-> L-Glutamate + 3-Methyl-2-oxobutanoate  (cytosol)

5. 2-isopropylmalate synthase (IPPS), EC 2.3.3.13
   H2O + Acetyl-CoA + 3-Methyl-2-oxobutanoate -> H+ + CoA + 3-Carboxy-3-hydroxy-4-methylpentanoate  (cytosol)

6. 2-isopropylmalate hydratase (IPPMIb), EC 4.2.1.33
   H2O + 2-Isopropylmaleate <-> 3-Carboxy-3-hydroxy-4-methylpentanoate  (cytosol)

7. leucine transaminase (LEUTA), EC 2.6.1.42, 2.6.1.6, 2.6.1.67
   2-Oxoglutarate + L-Leucine <-> L-Glutamate + 4-Methyl-2-oxopentanoate  (cytosol)

8. isoleucine transaminase (ILETA), EC 2.6.1.42
   2-Oxoglutarate + L-Isoleucine <-> L-Glutamate + (S)-3-Methyl-2-oxopentanoate  (cytosol)

9. Dihydroxy-acid dehydratase (2,3-dihydroxy-3-methylpentanoate) (DHAD2), EC 4.2.1.9
   (R)-2,3-Dihydroxy-3-methylpentanoate -> H2O + (S)-3-Methyl-2-oxopentanoate  (cytosol)

10. acetolactate synthase (ACLS), EC 2.2.1.6
   H+ + 2 Pyruvate -> CO2 + (S)-2-Acetolactate  (cytosol)

11. L-threonine deaminase (THRD_L), EC 4.3.1.19
   L-Threonine -> Ammonium + 2-Oxobutanoate  (cytosol)

12. 2-aceto-2-hydroxybutanoate synthase (ACHBS), EC 2.2.1.6
   H+ + Pyruvate + 2-Oxobutanoate -> CO2 + (S)-2-Aceto-2-hydroxybutanoate  (cytosol)

13. 3-isopropylmalate dehydratase (IPPMIa), EC 4.2.1.33
   3-Carboxy-2-hydroxy-4-methylpentanoate <-> H2O + 2-Isopropylmaleate  (cytosol)

14. dihydroxy-acid dehydratase (2,3-dihydroxy-3-methylbutanoate) (DHAD1), EC 4.2.1.9
   (R)-2,3-Dihydroxy-3-methylbutanoate -> H2O + 3-Methyl-2-oxobutanoate  (cytosol)